# Cardiolipin Biosynthesis CL(i-13:0/i-12:0/i-15:0/a-21:0)[rac] (SMP0431970)

Organism: Mus musculus
Category: Metabolite Pathway / Metabolic

## Description
Cardiolipin (CL) is an important component of the inner mitochondrial membrane where it constitutes about 20% of the total lipid composition. It is essential for the optimal function of numerous enzymes that are involved in mitochondrial energy metabolism (Wikipedia). Cardiolipin biosynthesis occurs mainly in the mitochondria, but there also exists an alternative synthesis route for CDP-diacylglycerol that takes place in the endoplasmic reticulum. This second route may supplement this pathway. All membrane-localized enzymes are coloured dark green in the image. First, dihydroxyacetone phosphate (or glycerone phosphate) from glycolysis is used by the cytosolic enzyme glycerol-3-phosphate dehydrogenase [NAD(+)] to synthesize sn-glycerol 3-phosphate. Second, the mitochondrial outer membrane enzyme glycerol-3-phosphate acyltransferase esterifies an acyl-group to the sn-1 position of sn-glycerol 3-phosphate to form 1-acyl-sn-glycerol 3-phosphate (lysophosphatidic acid or LPA). Third, the enzyme 1-acyl-sn-glycerol-3-phosphate acyltransferase converts LPA into phosphatidic acid (PA or 1,2-diacyl-sn-glycerol 3-phosphate) by esterifying an acyl-group to the sn-2 position of the glycerol backbone. PA is then transferred to the inner mitochondrial membrane to continue cardiolipin synthesis. Fourth, magnesium-dependent phosphatidate cytidylyltransferase catalyzes the conversion of PA into CDP-diacylglycerol. Fifth, CDP-diacylglycerol--glycerol-3-phosphate 3-phosphatidyltransferase synthesizes phosphatidylglycerophosphate (PGP). Sixth, phosphatidylglycerophosphatase and protein-tyrosine phosphatase dephosphorylates PGP to form phosphatidylglycerol (PG). Last, cardiolipin synthase catalyzes the synthesis of cardiolipin by transferring a phosphatidyl group from a second CDP-diacylglycerol to PG. It requires a divalent metal cation cofactor.

## References
PMID 3027100, PMID 3755721, PMID 3015943, PMID 1721057, PMID 16682971, PMID 16141072